# Non-homologous end-joining - Achromobacter sp. HNDS-1
KEGG pathway achh03450
Organism: Achromobacter sp. HNDS-1 (Prokaryotes > Bacteria > Betaproteobacteria > Achromobacter)
The steps and any description are KEGG's general ones. This genome's genes are matched to them by orthology.
Only part of this genome's gene assignments is listed here.
Class: Genetic Information Processing > Replication and repair

Genes:
ligD (ABFG95_04750): bifunctional non-homologous end joining protein LigD [K01971; EC 6.5.1.1]
